Metabolic pathways - Borreliella afzelii Tom3107 (part 1 of 2)
KEGG pathway baft01100
Organism: Borreliella afzelii Tom3107 (Prokaryotes > Bacteria > Spirochaetota > Borreliella)
Projected from a reference pathway through KEGG orthologs, so not all of it need apply to this organism.
Class: Pathway map

Glycolysis, core module involving three-carbon compounds (module M00002, complete in this genome):
1. Glycerone phosphate <=> D-Glyceraldehyde 3-phosphate. D-Glyceraldehyde 3-phosphate <=> Glycerone phosphate (R01015, EC 5.3.1.1). Catalysed by triosephosphate isomerase (TIM): tpiA (P612_00270).
2. D-Glyceraldehyde 3-phosphate <=> 3-Phospho-D-glyceroyl phosphate. D-Glyceraldehyde 3-phosphate + Orthophosphate + NAD+ <=> 3-Phospho-D-glyceroyl phosphate + NADH + H+ (R01061, EC 1.2.1.12). Catalysed by glyceraldehyde 3-phosphate dehydrogenase (phosphorylating): P612_00280.
3. 3-Phospho-D-glyceroyl phosphate <=> 3-Phospho-D-glycerate. ATP + 3-Phospho-D-glycerate <=> ADP + 3-Phospho-D-glyceroyl phosphate (R01512, EC 2.7.2.3). Catalysed by phosphoglycerate kinase: pgk (P612_00275).
4. 3-Phospho-D-glycerate <=> 2-Phospho-D-glycerate. 2-Phospho-D-glycerate <=> 3-Phospho-D-glycerate (R01518, EC 5.4.2.11). Catalysed by 2,3-bisphosphoglycerate-dependent phosphoglycerate mutase: gpmA (P612_03405).
5. 2-Phospho-D-glycerate <=> Phosphoenolpyruvate. 2-Phospho-D-glycerate <=> Phosphoenolpyruvate + H2O (R00658, EC 4.2.1.11). Catalysed by enolase 1/2/3: eno (P612_01675).
6. Phosphoenolpyruvate <=> Pyruvate. ATP + Pyruvate <=> ADP + Phosphoenolpyruvate (R00200, EC 2.7.1.40). Catalysed by pyruvate kinase: P612_01730.

Pyrimidine ribonucleotide biosynthesis, UMP => UDP/UTP,CDP/CTP (module M00052, complete in this genome):
1. UMP <=> UDP. ATP + UMP <=> ADP + UDP (R00158, EC 2.7.4.22). Catalysed by uridylate kinase: P612_02920.
2. UDP <=> UTP. ATP + UDP <=> ADP + UTP (R00156, EC 2.7.4.6). Catalysed by nucleoside-diphosphate kinase: P612_02375.
3. UTP <=> CTP. ATP + UTP + Ammonia <=> ADP + Orthophosphate + CTP (R00571, EC 6.3.4.2). Catalysed by CTP synthase: pyrG (P612_02945). Alternatively: ATP + UTP + L-Glutamine + H2O <=> ADP + Orthophosphate + CTP + L-Glutamate (R00573, EC 6.3.4.2). Catalysed by CTP synthase: pyrG.
4. CTP <=> CDP. ATP + CDP <=> ADP + CTP (R00570, EC 2.7.4.6). Catalysed by nucleoside-diphosphate kinase: P612_02375.

Pentose phosphate pathway, oxidative phase, glucose-6P => ribulose-5P (module M00006, complete in this genome):
1. beta-D-Glucose 6-phosphate <=> D-Glucono-1,5-lactone 6-phosphate. beta-D-Glucose 6-phosphate + NADP+ <=> D-Glucono-1,5-lactone 6-phosphate + NADPH + H+ (R02736, EC 1.1.1.363, 1.1.1.49). Catalysed by glucose-6-phosphate 1-dehydrogenase: P612_03295. Alternatively: beta-D-Glucose 6-phosphate + NAD+ <=> D-Glucono-1,5-lactone 6-phosphate + NADH + H+ (R10907, EC 1.1.1.363). Catalysed by glucose-6-phosphate 1-dehydrogenase: P612_03295.
2. D-Glucono-1,5-lactone 6-phosphate <=> 6-Phospho-D-gluconate. D-Glucono-1,5-lactone 6-phosphate + H2O <=> 6-Phospho-D-gluconate (R02035, EC 3.1.1.31). Catalysed by 6-phosphogluconolactonase: P612_01110.
3. 6-Phospho-D-gluconate <=> D-Ribulose 5-phosphate. 6-Phospho-D-gluconate + NADP+ <=> D-Ribulose 5-phosphate + CO2 + NADPH + H+ (R01528, EC 1.1.1.44). Catalysed by 6-phosphogluconate dehydrogenase: P612_02855. Alternatively: 6-Phospho-D-gluconate + NAD+ <=> D-Ribulose 5-phosphate + CO2 + NADH + H+ (R10221, EC 1.1.1.343). Catalysed by 6-phosphogluconate dehydrogenase: P612_02855.

Coenzyme A biosynthesis, pantothenate => CoA (module M00120, complete in this genome):
1. Pantothenate <=> D-4'-Phosphopantothenate. ATP + Pantothenate <=> ADP + D-4'-Phosphopantothenate (R03018, EC 2.7.1.33). Catalysed by type III pantothenate kinase: P612_02675.
2. D-4'-Phosphopantothenate <=> (R)-4'-Phosphopantothenoyl-L-cysteine. CTP + D-4'-Phosphopantothenate + L-Cysteine <=> CMP + Diphosphate + (R)-4'-Phosphopantothenoyl-L-cysteine (R04231, EC 6.3.2.5). Catalysed by phosphopantothenoylcysteine decarboxylase / phosphopantothenate---cysteine ligase: P612_04190.
3. (R)-4'-Phosphopantothenoyl-L-cysteine <=> Pantetheine 4'-phosphate. (R)-4'-Phosphopantothenoyl-L-cysteine <=> Pantetheine 4'-phosphate + CO2 (R03269, EC 4.1.1.36). Catalysed by phosphopantothenoylcysteine decarboxylase / phosphopantothenate---cysteine ligase: P612_04190.
4. Pantetheine 4'-phosphate <=> Dephospho-CoA. ATP + Pantetheine 4'-phosphate <=> Diphosphate + Dephospho-CoA (R03035, EC 2.7.7.3). Catalysed by pantetheine-phosphate adenylyltransferase: P612_03620.
5. Dephospho-CoA <=> CoA. ATP + Dephospho-CoA <=> ADP + CoA (R00130, EC 2.7.1.24). Catalysed by dephospho-CoA kinase: P612_02785.

Phosphate acetyltransferase-acetate kinase pathway, acetyl-CoA => acetate (module M00579, complete in this genome):
1. Acetyl-CoA <=> Acetyl phosphate. Acetyl-CoA + Orthophosphate <=> CoA + Acetyl phosphate (R00230, EC 2.3.1.8). Catalysed by phosphate acetyltransferase: P612_03015.
2. Acetyl phosphate <=> Acetate. ATP + Acetate <=> ADP + Acetyl phosphate (R00315, EC 2.7.2.1). Catalysed by acetate kinase: P612_03210.

Glycolysis (Embden-Meyerhof pathway), glucose => pyruvate (module M00001, partly present):
1. alpha-D-Glucose <=> alpha-D-Glucose 6-phosphate. Reaction R01786 or R02189 or R09085. No gene is listed for this step.
2. alpha-D-Glucose 6-phosphate <=> D-Fructose 6-phosphate (R13199, EC 5.3.1.9). Catalysed by glucose-6-phosphate isomerase: pgi (P612_03765).
3. D-Fructose 6-phosphate <=> D-Fructose 1,6-bisphosphate. ATP + D-Fructose 6-phosphate <=> ADP + D-Fructose 1,6-bisphosphate (R00756, EC 2.7.1.11). Catalysed by 6-phosphofructokinase 1: P612_03750.
4. D-Fructose 1,6-bisphosphate <=> Glycerone phosphate + D-Glyceraldehyde 3-phosphate (R01068, EC 4.1.2.13). Catalysed by fructose-bisphosphate aldolase, class II: P612_02255.
5. Glycerone phosphate <=> D-Glyceraldehyde 3-phosphate. Reaction R01015 (tpiA), as in step 1 of module M00002.
6. D-Glyceraldehyde 3-phosphate <=> 3-Phospho-D-glyceroyl phosphate. Reaction R01061 (P612_00280), as in step 2 of module M00002.
7. 3-Phospho-D-glyceroyl phosphate <=> 3-Phospho-D-glycerate. Reaction R01512 (pgk), as in step 3 of module M00002.
8. 3-Phospho-D-glycerate <=> 2-Phospho-D-glycerate. Reaction R01518 (gpmA), as in step 4 of module M00002.
9. 2-Phospho-D-glycerate <=> Phosphoenolpyruvate. Reaction R00658 (eno), as in step 5 of module M00002.
10. Phosphoenolpyruvate <=> Pyruvate. Reaction R00200 (P612_01730), as in step 6 of module M00002.

Pentose phosphate pathway (Pentose phosphate cycle) (module M00004, partly present):
1. beta-D-Glucose 6-phosphate <=> D-Glucono-1,5-lactone 6-phosphate. Reaction R02736 (P612_03295), as in step 1 of module M00006. Alternatively: Reaction R10907 (P612_03295), as in step 1 of module M00006.
2. D-Glucono-1,5-lactone 6-phosphate <=> 6-Phospho-D-gluconate. Reaction R02035 (P612_01110), as in step 2 of module M00006.
3. 6-Phospho-D-gluconate <=> D-Ribulose 5-phosphate. Reaction R01528 (P612_02855), as in step 3 of module M00006. Alternatively: Reaction R10221 (P612_02855), as in step 3 of module M00006.
4. D-Ribulose 5-phosphate <=> D-Xylulose 5-phosphate. Reaction R01529. No gene is listed for this step.
5. From the product of step 3: D-Ribulose 5-phosphate <=> D-Ribose 5-phosphate. D-Ribose 5-phosphate <=> D-Ribulose 5-phosphate (R01056, EC 5.3.1.6). Catalysed by ribose 5-phosphate isomerase A: P612_03400.
6. D-Ribose 5-phosphate + D-Xylulose 5-phosphate <=> Sedoheptulose 7-phosphate + D-Glyceraldehyde 3-phosphate. Reaction R01641. No gene is listed for this step.
7. Sedoheptulose 7-phosphate + D-Glyceraldehyde 3-phosphate <=> D-Erythrose 4-phosphate + D-Fructose 6-phosphate. Reaction R08575. No gene is listed for this step.
8. D-Erythrose 4-phosphate + D-Xylulose 5-phosphate <=> D-Fructose 6-phosphate + D-Glyceraldehyde 3-phosphate. Reaction R01067. No gene is listed for this step.
9. D-Fructose 6-phosphate <=> alpha-D-Glucose 6-phosphate. Reaction R13199 (pgi), as in step 2 of module M00001.
10. alpha-D-Glucose 6-phosphate <=> beta-D-Glucose 6-phosphate (R02739, EC 5.3.1.9). Catalysed by glucose-6-phosphate isomerase: pgi.

C5 isoprenoid biosynthesis, mevalonate pathway (module M00095, partly present):
1. Acetyl-CoA <=> Acetoacetyl-CoA. 2 Acetyl-CoA <=> CoA + Acetoacetyl-CoA (R00238, EC 2.3.1.9). Catalysed by acetyl-CoA C-acetyltransferase: P612_00535.
2. Acetoacetyl-CoA + Acetyl-CoA <=> (S)-3-Hydroxy-3-methylglutaryl-CoA. (S)-3-Hydroxy-3-methylglutaryl-CoA + CoA <=> Acetyl-CoA + H2O + Acetoacetyl-CoA (R01978, EC 2.3.3.10). Catalysed by hydroxymethylglutaryl-CoA synthase: P612_03530.
3. (S)-3-Hydroxy-3-methylglutaryl-CoA <=> (R)-Mevalonate. Reaction R02082. No gene is listed for this step.
4. (R)-Mevalonate <=> (R)-5-Phosphomevalonate. ATP + (R)-Mevalonate <=> ADP + (R)-5-Phosphomevalonate (R02245, EC 2.7.1.36). Catalysed by mevalonate kinase: P612_03555.
5. (R)-5-Phosphomevalonate <=> (R)-5-Diphosphomevalonate. ATP + (R)-5-Phosphomevalonate <=> ADP + (R)-5-Diphosphomevalonate (R03245, EC 2.7.4.2). Catalysed by phosphomevalonate kinase: P612_03550.
6. (R)-5-Diphosphomevalonate <=> Isopentenyl diphosphate. ATP + (R)-5-Diphosphomevalonate <=> ADP + Orthophosphate + Isopentenyl diphosphate + CO2 (R01121, EC 4.1.1.33). Catalysed by diphosphomevalonate decarboxylase: P612_03545.
7. Isopentenyl diphosphate <=> Dimethylallyl diphosphate (R01123, EC 5.3.3.2). Catalysed by isopentenyl-diphosphate Delta-isomerase: P612_03535.

Guanine ribonucleotide biosynthesis, IMP => GDP,GTP (module M00050, partly present):
1. IMP <=> Xanthosine 5'-phosphate. IMP + NAD+ + H2O <=> Xanthosine 5'-phosphate + NADH + H+ (R01130, EC 1.1.1.205). Catalysed by IMP dehydrogenase: P612_04445.
2. Xanthosine 5'-phosphate <=> GMP. ATP + Xanthosine 5'-phosphate + Ammonia <=> AMP + Diphosphate + GMP (R01230, EC 6.3.5.2). Catalysed by GMP synthase (glutamine-hydrolysing): guaA (P612_04450). Alternatively: ATP + Xanthosine 5'-phosphate + L-Glutamine + H2O <=> AMP + Diphosphate + GMP + L-Glutamate (R01231, EC 6.3.5.2). Catalysed by GMP synthase (glutamine-hydrolysing): guaA.
3. GMP <=> GDP. Reaction R00332. No gene is listed for this step.
4. GDP <=> GTP. ATP + GDP <=> ADP + GTP (R00330, EC 2.7.4.6). Catalysed by nucleoside-diphosphate kinase: P612_02375.

Deoxyribonucleotide biosynthesis, ADP/GDP/CDP/UDP => dATP/dGTP/dCTP/dUTP (module M00053, partly present):
1. ADP <=> dADP. Reaction R02017. No gene is listed for this step.
2. dADP <=> dATP. ATP + dADP <=> ADP + dATP (R01137, EC 2.7.4.6). Catalysed by nucleoside-diphosphate kinase: P612_02375.
3. New starting compound: GDP <=> dGDP. Reaction R02019. No gene is listed for this step.
4. dGDP <=> dGTP. ATP + dGDP <=> ADP + dGTP (R01857, EC 2.7.4.6). Catalysed by nucleoside-diphosphate kinase: P612_02375.
5. New starting compound: CDP <=> dCDP. Reaction R02024. No gene is listed for this step.
6. dCDP <=> dCTP. ATP + dCDP <=> ADP + dCTP (R02326, EC 2.7.4.6). Catalysed by nucleoside-diphosphate kinase: P612_02375.
7. New starting compound: UDP <=> dUDP. Reaction R02018. No gene is listed for this step.
8. dUDP <=> dUTP. ATP + dUDP <=> ADP + dUTP (R02331, EC 2.7.4.6). Catalysed by nucleoside-diphosphate kinase: P612_02375.

Pyrimidine deoxyribonucleotide biosynthesis, UDP => dTTP (module M00938, partly present):
1. UDP <=> dUDP. Reaction R02018. No gene is listed for this step.
2. dUDP <=> dUTP. Reaction R02331 (P612_02375), as in step 8 of module M00053.
3. dUTP <=> dUMP. Reaction R02100. No gene is listed for this step.
4. dUMP <=> dTMP. 5,10-Methylenetetrahydrofolate + dUMP + NADPH + H+ <=> Tetrahydrofolate + dTMP + NADP+ (R06613, EC 2.1.1.148). Catalysed by thymidylate synthase (FAD): P612_04505.
5. dTMP <=> dTDP. ATP + dTMP <=> ADP + dTDP (R02094, EC 2.7.4.9). Catalysed by dTMP kinase: P612_04090.
6. dTDP <=> dTTP. ATP + dTDP <=> ADP + dTTP (R02093, EC 2.7.4.6). Catalysed by nucleoside-diphosphate kinase: P612_02375.

C1-unit interconversion, prokaryotes (module M00140, partly present):
1. Tetrahydrofolate <=> 5,10-Methylenetetrahydrofolate. 5,10-Methylenetetrahydrofolate + Glycine + H2O <=> Tetrahydrofolate + L-Serine (R00945, EC 2.1.2.1). Catalysed by glycine hydroxymethyltransferase: glyA (P612_03075).
2. 5,10-Methylenetetrahydrofolate <=> 5,10-Methenyltetrahydrofolate. 5,10-Methylenetetrahydrofolate + NADP+ <=> 5,10-Methenyltetrahydrofolate + NADPH (R01220, EC 1.5.1.5). Catalysed by methylenetetrahydrofolate dehydrogenase (NADP+) / methenyltetrahydrofolate cyclohydrolase: P612_00130.
3. 5,10-Methenyltetrahydrofolate <=> 10-Formyltetrahydrofolate. 5,10-Methenyltetrahydrofolate + H2O <=> 10-Formyltetrahydrofolate + H+ (R01655, EC 3.5.4.9). Catalysed by methylenetetrahydrofolate dehydrogenase (NADP+) / methenyltetrahydrofolate cyclohydrolase: P612_00130.
4. 10-Formyltetrahydrofolate <=> Tetrahydrofolate. Reaction R00943. No gene is listed for this step.

Cysteine biosynthesis, methionine => cysteine (module M00609, partly present):
1. L-Methionine <=> S-Adenosyl-L-methionine. Orthophosphate + Diphosphate + S-Adenosyl-L-methionine <=> ATP + L-Methionine + H2O (R00177, EC 2.5.1.6). Catalysed by S-adenosylmethionine synthetase: P612_01860.
2. S-Adenosyl-L-methionine <=> S-Adenosyl-L-homocysteine. Reaction R10404. No gene is listed for this step.
3. S-Adenosyl-L-homocysteine <=> S-Ribosyl-L-homocysteine. S-Adenosyl-L-homocysteine + H2O <=> S-Ribosyl-L-homocysteine + Adenine (R00194, EC 3.2.2.9). Catalysed by adenosylhomocysteine nucleosidase: P612_01855, P612_03010.
4. S-Ribosyl-L-homocysteine <=> L-Homocysteine. S-Ribosyl-L-homocysteine <=> (S)-4,5-Dihydroxypentane-2,3-dione + L-Homocysteine (R01291, EC 4.4.1.21). Catalysed by S-ribosylhomocysteine lyase: P612_01865.
5. L-Homocysteine <=> L-Cystathionine. Reaction R10305. No gene is listed for this step.
6. L-Cystathionine <=> L-Cysteine. Reaction R01001. No gene is listed for this step.

Adenine ribonucleotide biosynthesis, IMP => ADP,ATP (module M00049, partly present):
1. IMP <=> N6-(1,2-Dicarboxyethyl)-AMP. Reaction R01135. No gene is listed for this step.
2. N6-(1,2-Dicarboxyethyl)-AMP <=> AMP. Reaction R01083. No gene is listed for this step.
3. AMP <=> ADP. ATP + AMP <=> 2 ADP (R00127, EC 2.7.4.3). Catalysed by adenylate kinase: P612_02085.
4. ADP <=> ATP. ATP + NDP <=> ADP + Nucleoside triphosphate (R00331, EC 2.7.4.6). Catalysed by nucleoside-diphosphate kinase: P612_02375.

UDP-Glc biosynthesis, Glc => UDP-Glc (module M00549, partly present):
1. alpha-D-Glucose <=> alpha-D-Glucose 6-phosphate. Reaction R01786 or R02189. No gene is listed for this step.
2. alpha-D-Glucose 6-phosphate <=> D-Glucose 1-phosphate. D-Glucose 1-phosphate <=> alpha-D-Glucose 6-phosphate (R00959, EC 5.4.2.2). Catalysed by phosphoglucomutase: P612_00020.
3. D-Glucose 1-phosphate <=> UDP-glucose. UTP + D-Glucose 1-phosphate <=> Diphosphate + UDP-glucose (R00289, EC 2.7.7.9). Catalysed by UTP--glucose-1-phosphate uridylyltransferase: P612_00015, P612_01030.

GDP-Man biosynthesis, Fru-6P => GDP-Man (module M01000, partly present):
1. D-Fructose 6-phosphate <=> D-Mannose 6-phosphate. D-Mannose 6-phosphate <=> D-Fructose 6-phosphate (R00772, EC 5.3.1.8). Catalysed by mannose-6-phosphate isomerase: P612_02040.
2. D-Mannose 6-phosphate <=> D-Mannose 1-phosphate (R01818, EC 5.4.2.8). Catalysed by phosphomannomutase: P612_04305.
3. D-Mannose 1-phosphate <=> GDP-mannose. Reaction R00885. No gene is listed for this step.

Further reactions:
  3-Oxohexanoyl-CoA <=> Butanoyl-CoA + Acetyl-CoA. Acetyl-CoA + Butanoyl-CoA <=> CoA + 3-Oxohexanoyl-CoA (R01177, EC 2.3.1.9). Catalysed by acetyl-CoA C-acetyltransferase: P612_00535.
  D-Erythrose 4-phosphate + Glycerone phosphate <=> Sedoheptulose 1,7-bisphosphate. Sedoheptulose 1,7-bisphosphate <=> Glycerone phosphate + D-Erythrose 4-phosphate (R01829, EC 4.1.2.13). Catalysed by fructose-bisphosphate aldolase, class II: P612_02255.
  5'-Methylthioadenosine <=> 5-Methylthio-D-ribose. 5'-Methylthioadenosine + H2O <=> Adenine + 5-Methylthio-D-ribose (R01401, EC 3.2.2.9). Catalysed by adenosylhomocysteine nucleosidase: P612_01855, P612_03010.
  5'-Methylthioadenosine <=> S-Methyl-5-thio-D-ribose 1-phosphate. 5'-Methylthioadenosine + Orthophosphate <=> Adenine + S-Methyl-5-thio-D-ribose 1-phosphate (R01402, EC 2.4.2.28). Catalysed by purine-nucleoside/S-methyl-5'-thioadenosine phosphorylase / adenosine deaminase: P612_02395.
  L-Glutamate <=> L-Glutamyl-tRNA(Glu). tRNA(Glu) + L-Glutamate + ATP <=> L-Glutamyl-tRNA(Glu) + Diphosphate + AMP (R05578, EC 6.1.1.17). Catalysed by glutamyl-tRNA synthetase: P612_01840.
  2-Phosphoglycolate <=> Glycolate. 2-Phosphoglycolate + H2O <=> Glycolate + Orthophosphate (R01334, EC 3.1.3.18). Catalysed by phosphoglycolate phosphatase: P612_03495.
  Guanosine <=> alpha-D-Ribose 1-phosphate. Guanosine + Orthophosphate <=> Guanine + alpha-D-Ribose 1-phosphate (R02147, EC 2.4.2.1). Catalysed by purine-nucleoside/S-methyl-5'-thioadenosine phosphorylase / adenosine deaminase: P612_02395.
  Nicotinate D-ribonucleotide <=> Deamino-NAD+. ATP + Nicotinate D-ribonucleotide <=> Diphosphate + Deamino-NAD+ (R03005, EC 2.7.7.18). Catalysed by nicotinate-nucleotide adenylyltransferase: nadD (P612_04030).
  Deamino-NAD+ <=> NAD+. ATP + Deamino-NAD+ + L-Glutamine + H2O <=> AMP + Diphosphate + NAD+ + L-Glutamate (R00257, EC 6.3.5.1). Catalysed by NAD+ synthase (glutamine-hydrolysing): P612_02645.
  Anthraniloyl-CoA <=> 2-Methylquinolin-4-ol. Anthraniloyl-CoA + 2 Malonyl-CoA <=> 2-Methylquinolin-4-ol + 3 CO2 + 3 CoA (R12049, EC 2.3.1.-). Catalysed by acyl carrier protein: P612_03630.
  Adenosine <=> Inosine. Adenosine + H2O <=> Inosine + Ammonia (R01560, EC 3.5.4.4). Catalysed by purine-nucleoside/S-methyl-5'-thioadenosine phosphorylase / adenosine deaminase: P612_02395.
  Inosine <=> Hypoxanthine. Inosine + Orthophosphate <=> Hypoxanthine + alpha-D-Ribose 1-phosphate (R01863, EC 2.4.2.1). Catalysed by purine-nucleoside/S-methyl-5'-thioadenosine phosphorylase / adenosine deaminase: P612_02395.
  Thiamin monophosphate <=> Thiamine. Thiamin monophosphate + H2O <=> Thiamine + Orthophosphate (R02135, EC 3.1.3.100). Catalysed by ribosome biogenesis GTPase / thiamine phosphate phosphatase: P612_00485.
  UDP-N-acetyl-alpha-D-glucosamine <=> UDP-N-acetyl-3-(1-carboxyvinyl)-D-glucosamine. Phosphoenolpyruvate + UDP-N-acetyl-alpha-D-glucosamine <=> UDP-N-acetyl-3-(1-carboxyvinyl)-D-glucosamine + Orthophosphate (R00660, EC 2.5.1.7). Catalysed by UDP-N-acetylglucosamine 1-carboxyvinyltransferase: P612_02420.
  UDP-N-acetyl-3-(1-carboxyvinyl)-D-glucosamine <=> UDP-N-acetylmuramate. UDP-N-acetylmuramate + NAD+ <=> UDP-N-acetyl-3-(1-carboxyvinyl)-D-glucosamine + NADH + H+ (R03191, EC 1.3.1.98). Catalysed by UDP-N-acetylmuramate dehydrogenase: P612_03060.
  UDP-N-acetyl-3-(1-carboxyvinyl)-D-glucosamine <=> UDP-N-acetylmuramate. UDP-N-acetylmuramate + NADP+ <=> UDP-N-acetyl-3-(1-carboxyvinyl)-D-glucosamine + NADPH + H+ (R03192, EC 1.3.1.98). Catalysed by UDP-N-acetylmuramate dehydrogenase: P612_03060.
  Carbamoyl phosphate <=> L-Citrulline. Carbamoyl phosphate + L-Ornithine <=> Orthophosphate + L-Citrulline (R01398, EC 2.1.3.3). Catalysed by ornithine carbamoyltransferase: P612_04345.
  1D-myo-Inositol 3-phosphate <=> myo-Inositol. 1D-myo-Inositol 3-phosphate + H2O <=> myo-Inositol + Orthophosphate (R01187, EC 3.1.3.25). Catalysed by myo-inositol-1(or 4)-monophosphatase: P612_02660.
  sn-Glycerol 3-phosphate <=> 1-Acyl-sn-glycerol 3-phosphate. sn-Glycerol 3-phosphate + Acyl-CoA <=> 1-Acyl-sn-glycerol 3-phosphate + CoA (R00851, EC 2.3.1.15). Catalysed by glycerol-3-phosphate O-acyltransferase: P612_01630.
  1-Acyl-sn-glycerol 3-phosphate <=> Phosphatidate. Phosphatidate + CoA <=> 1-Acyl-sn-glycerol 3-phosphate + Acyl-CoA (R02241, EC 2.3.1.51). Catalysed by 1-acyl-sn-glycerol-3-phosphate acyltransferase: P612_00185.
  Phosphatidate <=> CDP-diacylglycerol. CTP + Phosphatidate <=> Diphosphate + CDP-diacylglycerol (R01799, EC 2.7.7.41). Catalysed by phosphatidate cytidylyltransferase: P612_00585.
  Starch <=> D-Glucose 1-phosphate. Starch + Orthophosphate <=> Amylose + D-Glucose 1-phosphate (R02111, EC 2.4.1.1). Catalysed by 4-alpha-glucanotransferase: P612_00815.
  D-Glucose 1-phosphate <=> D-Glucose 6-phosphate (R08639, EC 5.4.2.2). Catalysed by phosphoglucomutase: P612_00020.
  UDP-glucuronate <=> UDP-D-galacturonate (R01385, EC 5.1.3.6). Catalysed by UDP-glucuronate 4-epimerase: P612_02250.
  Hexadecanoic acid <=> Palmitoyl-CoA. ATP + Hexadecanoic acid + CoA <=> AMP + Palmitoyl-CoA + Diphosphate (R01280, EC 6.2.1.3). Catalysed by long-chain-fatty-acid---CoA ligase: P612_00680, P612_03035.
  D-Ribose 5-phosphate <=> 5-Phospho-alpha-D-ribose 1-diphosphate. ATP + D-Ribose 5-phosphate <=> AMP + 5-Phospho-alpha-D-ribose 1-diphosphate (R01049, EC 2.7.6.1). Catalysed by ribose-phosphate pyrophosphokinase: P612_02770.
  CoA <=> Acyl-carrier protein. CoA + Apo-[acyl-carrier protein] <=> Adenosine 3',5'-bisphosphate + Acyl-carrier protein (R01625, EC 2.7.8.7). Catalysed by holo-[acyl-carrier protein] synthase: P612_00050.
  Propanoyl-CoA <=> Propanoyl phosphate. Propanoyl-CoA + Orthophosphate <=> Propanoyl phosphate + CoA (R00921, EC 2.3.1.8). Catalysed by phosphate acetyltransferase: P612_03015.
  L-Glutamate <=> D-Glutamate (R00260, EC 5.1.1.3). Catalysed by glutamate racemase: P612_00490.
  Pyridoxine <=> Pyridoxine phosphate. ATP + Pyridoxine <=> ADP + Pyridoxine phosphate (R01909, EC 2.7.1.35). Catalysed by pyridoxine kinase: P612_03955.
  alpha-D-Ribose 1,2-cyclic phosphate 5-phosphate <=> D-Ribose 1,5-bisphosphate. alpha-D-Ribose 1,2-cyclic phosphate 5-phosphate + H2O <=> D-Ribose 1,5-bisphosphate (R10205, EC 3.1.4.55). Catalysed by phosphoribosyl 1,2-cyclic phosphate phosphodiesterase: P612_02700.
  Acetyl phosphate <=> Acetate. Acetyl phosphate + H2O <=> Acetate + Orthophosphate (R00317, EC 3.6.1.7). Catalysed by acylphosphatase: P612_04365.
  Pyruvate <=> (S)-Lactate. (S)-Lactate + NAD+ <=> Pyruvate + NADH + H+ (R00703, EC 1.1.1.27). Catalysed by L-lactate dehydrogenase: ldh (P612_00425).
